One subsystem of Path2Models BMID000000141950, a genome-scale metabolic model of Campylobacter jejuni (strain RM1221): 4 reactions and 1 gene.
The model assigns no subsystems; reactions are grouped by the KEGG pathway of their KEGG reaction, so a group may be only a fragment of its pathway. Arrows are two-way because the pipeline did not curate directions.

1. Plasmanylcholine 2-acylhydrolase, EC 3.1.1.4
   1-alkyl-sn-glycero-3-phosphocholine + fatty acid anion ⇌ 2-acyl-1-alkyl-sn-glycero-3-phosphocholine + H2O  (intracellular)
   Genes: CJE1540
   KEGG R07387

2. Acyl-CoA:1-alkyl-sn-glycero-3-phosphocholine O-acyltransferase, EC 2.3.1.23, 2.3.1.63
   1-alkyl-sn-glycero-3-phosphocholine + acyl-CoA ⇌ CoA + 2-acyl-1-alkyl-sn-glycero-3-phosphocholine  (intracellular)
   Genes: CJE1540
   KEGG R03438

3. Plasmenylethanolamine 2-acylhydrolase, EC 3.1.1.4
   1-(alk-1-enyl)-sn-glycero-3-phosphoethanolamine + fatty acid anion ⇌ 1-(alk-1-enyl)-2-acyl-sn-glycero-3-phosphoethanolamine + H2O  (intracellular)
   Genes: CJE1540
   KEGG R07379

4. Acyl-CoA:1-alkenylglycerophosphoethanolamine O-acyltransferase, EC 2.3.1.121
   CoA + 1-(alk-1-enyl)-2-acyl-sn-glycero-3-phosphoethanolamine ⇌ acyl-CoA + 1-(alk-1-enyl)-sn-glycero-3-phosphoethanolamine  (intracellular)
   Genes: CJE1540
   KEGG R04413

Subsystem: Ether lipid metabolism